SRR9275409.asm1 (Gibbons-Lab/2021_microbiome_course_data): Lysine biosynthesis
Organism: an organism or community that the file does not name
7 reactions and 4 genes.
The model file names no subsystems; reactions are grouped by the subsystem or pathway that their identifiers have in BiGG, VMH, KEGG or MetaCyc, so a group may be only a fragment of its pathway.

- 2,3-Dihydrodipicolinate + H+ + NADH → NAD+ + 2,3,4,5-Tetrahydrodipicolinate in the cytosol. Dihydrodipicolinate reductase (NADH) reversible (EC 1.3.1.26), encoded by k141_39_75.
- Acetyl-CoA + H2O + 2,3,4,5-Tetrahydrodipicolinate ⇌ CoA + N-Acetyl-L-2-amino-6-oxopimelate in the cytosol. L-2,3,4,5-tetrahydrodipicolinate N2-acetyltransferase (EC 2.3.1.-, 2.3.1.89), encoded by k141_111_94.
- L-Glutamate + N-Acetyl-L-2-amino-6-oxopimelate ⇌ 2-Oxoglutarate + N6-Acetyl-LL-2,6-diaminoheptanedioate in the cytosol. E N-acetyl-L,L-diaminopimelate aminotransferase (EC 2.6.1.-), encoded by k141_34_34.
- Acetyl-CoA + 2-Oxoglutarate + H2O + 2 H+ ⇌ CoA + 2 Hydroxybutane 1 2 4 tricarboxylate C7H7O7 in the cytosol. AACT, encoded by k141_25_6.
- 2 Hydroxybutane 1 2 4 tricarboxylate C7H7O7 ⇌ Homoisocitrate C7H7O7 in the cytosol. HCITI, no gene assigned.
- Homoisocitrate C7H7O7 + NAD+ ⇌ 2 Oxoadipate + CO2 + 3 H+ + NADH in the cytosol. HICITD, encoded by k141_25_6.
- H2O + N6-Acetyl-LL-2,6-diaminoheptanedioate ⇌ LL-2,6-Diaminoheptanedioate + Acetate in the cytosol. N-acetyl-L,L-diaminopimelate deacetylase (EC 3.5.1.47), no gene assigned.

Genes: k141_25_6, k141_34_34, k141_39_75, k141_111_94